A KEGG organism pathway
Organism: Pseudomonas putida F1 (Prokaryotes > Bacteria > other Gammaproteobacteria > Pseudomonas)
Projected from a reference pathway through KEGG orthologs, so not all of it need apply to this organism.

[Reactions]
* D-Glucose 1-phosphate => dTDP-glucose. dTTP + D-Glucose 1-phosphate <=> Diphosphate + dTDP-glucose (R02328, EC 2.7.7.24). Catalysed by glucose-1-phosphate thymidylyltransferase: Pput_3933.
* dTDP-glucose => dTDP-4-oxo-6-deoxy-D-glucose. dTDP-glucose <=> dTDP-4-oxo-6-deoxy-D-glucose + H2O (R06513, EC 4.2.1.46). Catalysed by dTDP-glucose 4,6-dehydratase: Pput_3935.

[Compounds on the reference map, across all species]
D-Glucose 1-phosphate; dTDP-glucose; dTDP-4-amino-4,6-dideoxy-D-glucose; Acarbose; dTDP-4-oxo-6-deoxy-D-glucose; Validamycin A; 2-epi-5-epi-Valiolone; 2-epi-5-epi-Valiolone 7-phosphate; 5-epi-Valiolone 7-phosphate; 5-epi-Valiolone; 2-Keto-5-epi-valiolone; Valienone; Valienone 7-phosphate; Salbostatin; Cetoniacytone A; Validoxylamine A; alpha-D-Sedoheptulopyranose 7-phosphate; Acarbose 7IV-phosphate; 5-epi-Valiolol 7-phosphate; 1-epi-Valienol 7-phosphate; 1,7-Diphospho-1-epi-valienol; NDP-1-epi-valienol 7-phosphate; dTDP-acarviose-7-phosphate; 1-epi-Valienol 1-phosphate; NDP-1-epi-valienol; Salbostatin 6'-phosphate; Validamine 7-phosphate; Validone 7-phosphate; Validoxylamine A 7'-phosphate; 2-Amino-5-epi-valiolone; 2-Aminovalienone; Cetoniacytone B; Validamycin B; Valienol 1-phosphate; GDP-valienol; Valienol 7-phosphate

This pathway is Acarbose and validamycin biosynthesis - Pseudomonas putida F1.
KEGG pathway ppf00525
Class: Metabolism > Biosynthesis of other secondary metabolites

[Related pathways]
* Pentose phosphate pathway; Amino sugar and nucleotide sugar metabolism
